dTDP-D-desosamine biosynthesis in an organism or community that the file does not name
Subsystem of output (mishakula-group/BioEMMA_article), a genome-scale metabolic model of an organism or community that the file does not name. It holds 3 reactions and 5 genes.

1. dTTP:alpha-D-glucose-1-phosphate thymidylyltransferase, EC 2.7.7.24
   Glucose-1-phosphate + TTP <-> PPi + dTDPglucose  (cytosol)
   Genes: GJPNBCKF_03069 or GJPNBCKF_03315

2. dTDPglucose 4,6-hydro-lyase, EC 4.2.1.46
   dTDPglucose -> H2O + dTDP-4-oxo-6-deoxy-D-glucose  (cytosol)
   Genes: GJPNBCKF_03068 or GJPNBCKF_03313

3. dTDP-4-amino-4,6-dideoxy-D-galactose:2-oxoglutarate aminotransferase, EC 2.6.1.59
   2-Oxoglutarate + dTDP-4-amino-4,6-dideoxy-D-galactose <-> L-Glutamate + dTDP-4-oxo-6-deoxy-D-glucose  (cytosol)
   Genes: GJPNBCKF_03071